SRR9205876.asm1 (Gibbons-Lab/2021_microbiome_course_data): Glutamate metabolism
Organism: an organism or community that the file does not name
8 reactions and 10 genes.
The model file names no subsystems; reactions are grouped by the subsystem or pathway that their identifiers have in BiGG, VMH, KEGG or MetaCyc, so a group may be only a fragment of its pathway.

- L-Glutamine + H2O => L-Glutamate + Ammonium in the cytosol. Glutaminase (EC 1.4.1.13, 1.4.7.1, 3.5.1.2, 3.5.1.38, 4.3.3.6, 6.3.4.2, 6.3.5.2, 6.3.5.4, 6.3.5.5), encoded by k141_27_43 or k141_27_44 or k141_33_19 or k141_40_152 or k141_47_473.
- L-Glutamate + H+ => 4-Aminobutanoate + CO2 in the cytosol. Glutamate Decarboxylase (EC 4.1.1.15), encoded by k141_40_114.
- L-Glutamate + H2O + NAD+ <=> 2-Oxoglutarate + H+ + NADH + Ammonium in the cytosol. Glutamate dehydrogenase  NAD (EC 1.4.1.2, 1.4.1.3, 1.4.1.4), encoded by k141_23_1.
- L-Glutamate + H2O + NADP+ <=> 2-Oxoglutarate + H+ + NADPH + Ammonium in the cytosol. Glutamate dehydrogenase (NADP) (EC 1.4.1.13, 1.4.1.3, 1.4.1.4), encoded by k141_23_1 or k141_27_212 or k141_47_473.
- 2-Oxoglutarate + L-Glutamine + H+ + NADH => 2 L-Glutamate + NAD+ in the cytosol. Glutamate synthase  NADH2 (EC 1.4.1.14), encoded by k141_27_157 or k141_47_473.
- 2-Oxoglutarate + L-Glutamine + H+ + NADPH => 2 L-Glutamate + NADP+ in the cytosol. Glutamate synthase (NADPH) (EC 1.4.1.13), encoded by k141_27_157 or k141_47_473.
- L-Glutamine + H2O => L-Glutamate + Ammonium in the periplasm. Glutaminase (EC 1.4.1.13, 1.4.7.1, 3.5.1.2, 3.5.1.38, 4.3.3.6, 6.3.4.2, 6.3.5.2, 6.3.5.4, 6.3.5.5), encoded by k141_34_123.
- N-Acetyl-D-glucosamine 1-phosphate + H+ + UTP <=> Diphosphate + UDP-N-acetyl-D-galactosamine in the cytosol. UDP N acetylglucosamine diphosphorylase (EC 2.7.7.23), no gene assigned.